Biotin metabolism - Brevundimonas sp. GW460-12-10-14-LB2
KEGG pathway brg00780
Organism: Brevundimonas sp. GW460-12-10-14-LB2 (Prokaryotes > Bacteria > Alphaproteobacteria > Brevundimonas)
Genes are placed on KEGG's reference pathway by orthology. The organism may not use every step.
Class: Metabolism > Metabolism of cofactors and vitamins

Biotin (vitamin H or vitamin B7) is the essential cofactor of biotin-dependent carboxylases, such as pyruvate carboxylase and acetyl-CoA carboxylase. Mammals cannot synthesize biotin, while in bacteria, fungi, and plants it is synthesized from pimelate thioester through different pathways. In E. coli and many organisms, pimelate thioester is derived from malonyl-ACP. The pathway starts with the methylation to malonyl-ACP methyl ester, followed by the fatty acid chain elongation cycle to form pimeloyl-ACP methyl ester, which is then demethylated to form pimeloyl-ACP. Pimeloyl-ACP is converted to biotin through the final four steps in the biotin bicyclic ring assembly, which are conserved among biotin-producing organisms. In B. subtilis, biotin is derived from pimeloyl-ACP formed by oxidative cleavage of long-chain acyl-ACPs. Some bacteria synthesize biotin from pimeloyl-CoA derived from pimelate. Biotin is covalently attached to biotin-dependent carboxylase by biotin protein ligase, also known as holocarboxylase synthase in mammals, to form an active holocarboxylase. After degradation of the biotinylated carboxylase into biocytin, it is further degraded by biotinidase to release free biotin, which is recycled in holocarboxylase synthesis. Biotin is catabolized by beta-oxidation of the valeric acid side chain or oxidation of sulfur in the heterocyclic ring.

[Pimeloyl-ACP biosynthesis, BioC-BioH pathway, malonyl-ACP => pimeloyl-ACP (module M00572, partly present)]
1) Malonyl-[acyl-carrier protein] => Malonyl-[acp] methyl ester. Reaction R09543. No gene is listed for this step.
2) Malonyl-[acp] methyl ester => 3-Ketoglutaryl-[acp] methyl ester. Malonyl-[acp] methyl ester + Malonyl-[acyl-carrier protein] <=> 3-Ketoglutaryl-[acp] methyl ester + CO2 + Acyl-carrier protein (R10115, EC 2.3.1.179, 2.3.1.41). Catalysed by 3-oxoacyl-[acyl-carrier-protein] synthase I: A4249_12355; 3-oxoacyl-[acyl-carrier-protein] synthase II: A4249_06795.
3) 3-Ketoglutaryl-[acp] methyl ester => 3-Hydroxyglutaryl-[acp] methyl ester. 3-Ketoglutaryl-[acp] methyl ester + NADPH + H+ <=> 3-Hydroxyglutaryl-[acp] methyl ester + NADP+ (R10116, EC 1.1.1.100). Catalysed by 3-oxoacyl-[acyl-carrier protein] reductase: A4249_12230, A4249_06805, fabG (A4249_09505).
4) 3-Hydroxyglutaryl-[acp] methyl ester => Enoylglutaryl-[acp] methyl ester. 3-Hydroxyglutaryl-[acp] methyl ester <=> Enoylglutaryl-[acp] methyl ester + H2O (R10117, EC 4.2.1.59). Catalysed by 3-hydroxyacyl-[acyl-carrier-protein] dehydratase: A4249_06225.
5) Enoylglutaryl-[acp] methyl ester => Glutaryl-[acp] methyl ester. Enoylglutaryl-[acp] methyl ester + NADPH + H+ <=> Glutaryl-[acp] methyl ester + NADP+ (R10118, EC 1.3.1.10). Catalysed by enoyl-[acyl-carrier protein] reductase I: A4249_14885.
6) Glutaryl-[acp] methyl ester => 3-Ketopimeloyl-[acp] methyl ester. Glutaryl-[acp] methyl ester + Malonyl-[acyl-carrier protein] <=> 3-Ketopimeloyl-[acp] methyl ester + CO2 + Acyl-carrier protein (R10119, EC 2.3.1.179, 2.3.1.41). Catalysed by 3-oxoacyl-[acyl-carrier-protein] synthase I: A4249_12355; 3-oxoacyl-[acyl-carrier-protein] synthase II: A4249_06795.
7) 3-Ketopimeloyl-[acp] methyl ester => 3-Hydroxypimeloyl-[acp] methyl ester. 3-Ketopimeloyl-[acp] methyl ester + NADPH + H+ <=> 3-Hydroxypimeloyl-[acp] methyl ester + NADP+ (R10120, EC 1.1.1.100). Catalysed by 3-oxoacyl-[acyl-carrier protein] reductase: A4249_12230, A4249_06805, fabG.
8) 3-Hydroxypimeloyl-[acp] methyl ester => Enoylpimeloyl-[acp] methyl ester. 3-Hydroxypimeloyl-[acp] methyl ester <=> Enoylpimeloyl-[acp] methyl ester + H2O (R10121, EC 4.2.1.59). Catalysed by 3-hydroxyacyl-[acyl-carrier-protein] dehydratase: A4249_06225.
9) Enoylpimeloyl-[acp] methyl ester => Pimeloyl-[acyl-carrier protein] methyl ester. Enoylpimeloyl-[acp] methyl ester + NADPH + H+ <=> Pimeloyl-[acyl-carrier protein] methyl ester + NADP+ (R10122, EC 1.3.1.10). Catalysed by enoyl-[acyl-carrier protein] reductase I: A4249_14885.
10) Pimeloyl-[acyl-carrier protein] methyl ester => Pimeloyl-[acyl-carrier protein]. Pimeloyl-[acyl-carrier protein] methyl ester + H2O <=> Pimeloyl-[acyl-carrier protein] + Methanol (R09725, EC 3.1.1.85). Catalysed by pimeloyl-[acyl-carrier protein] methyl ester esterase: A4249_14525.

[Further reactions]
- Biotin => Biotinyl-5'-AMP. ATP + Biotin <=> Diphosphate + Biotinyl-5'-AMP (R01074, EC 6.3.4.15). Catalysed by BirA family transcriptional regulator, biotin operon repressor / biotin---[acetyl-CoA-carboxylase] ligase: A4249_06340.
- Biotinyl-5'-AMP => Holo-[carboxylase]. Biotinyl-5'-AMP + Apo-[carboxylase] <=> AMP + Holo-[carboxylase] (R05145, EC 6.3.4.15). Catalysed by BirA family transcriptional regulator, biotin operon repressor / biotin---[acetyl-CoA-carboxylase] ligase: A4249_06340.

[Compounds on the reference map, across all species]
L-Lysine; Urea; Biotin; 7,8-Diaminononanoate; Pimeloyl-CoA; 8-Amino-7-oxononanoate; Malonyl-[acyl-carrier protein]; Biotinyl-CoA; Dethiobiotin; Pimelate; Biocytin; Biotinyl-5'-AMP; Holo-[carboxylase]; Malonyl-[acp] methyl ester; Pimeloyl-[acyl-carrier protein]; Pimeloyl-[acyl-carrier protein] methyl ester; 3-Ketoglutaryl-[acp] methyl ester; 3-Hydroxyglutaryl-[acp] methyl ester; Enoylglutaryl-[acp] methyl ester; Glutaryl-[acp] methyl ester; 3-Ketopimeloyl-[acp] methyl ester; 3-Hydroxypimeloyl-[acp] methyl ester; Enoylpimeloyl-[acp] methyl ester; Bisnorbiotin; Tetranorbiotin; Biotin sulfoxide; Biotin sulfone; Long-chain acyl-[acyl-carrier protein]; 8-Amino-7-(carboxyamino)nonanoate

[Related pathways]
- Fatty acid biosynthesis; Lysine degradation
